PlantCoreMetabolism v2.1.0 (corihart/Thesis_code): antheraxanthinandviolaxanthinbiosynthesis
Organism: an organism or community that the file does not name
4 reactions.

1. RXN-7978:NIL, EC 1.14.13.90
   CPD1F-130 + 2 Reduced_ferredoxins + OXYGEN-MOLECULE + 2 H+ → H2O + 2 Oxidized_ferredoxins + CPD1F-131  (plastid)

2. RXN-7979:NIL, EC 1.14.13.90
   CPD1F-131 + 2 Reduced_ferredoxins + OXYGEN-MOLECULE + 2 H+ → CPD1F-133 + H2O + 2 Oxidized_ferredoxins  (plastid)

3. RXN-7984:NIL, EC 1.10.99.3
   CPD1F-133 + L-Ascorbate → CPD1F-131 + H2O + L-DEHYDRO-ASCORBATE + 0.75 H+  (plastid)

4. RXN-7985:NIL, EC 1.10.99.3
   CPD1F-131 + L-Ascorbate → CPD1F-130 + H2O + L-DEHYDRO-ASCORBATE + 0.75 H+  (plastid)